KBase model GCF_000299335.2: Fatty acid biosynthesis
Organism: Isoalcanivorax pacificus W11-5
29 reactions and 27 genes.
The model file names no subsystems; reactions are grouped by the subsystem or pathway that their identifiers have in BiGG, VMH, KEGG or MetaCyc, so a group may be only a fragment of its pathway.

reaction | equation | compartment | EC | gene rule | PMID
biotin-carboxyl-carrier-protein:carbon-dioxide ligase (ADP-forming) | ATP + H2CO3 + Holo-[carboxylase] ⇌ ADP + Phosphate + H+ + Carboxybiotin-carboxyl-carrier protein | cytosol | 6.3.4.14 | S7S_RS14015 and S7S_RS10385 and S7S_RS14020 | -
Dodecanoyl-[acyl-carrier protein]:malonyl-CoA C-acyltransferase(decarboxylating, oxoacyl- and enoyl-reducing) | NADH + 2 H+ + (2E)-Dodecenoyl-[acp] → NAD + Dodecanoyl-ACP | cytosol | 1.3.1.9, 2.3.1.86 | S7S_RS09910 | -
dodecanoyl-[acyl-carrier-protein]:malonyl-[acyl-carrier-protein] C-acyltransferase (decarboxylating) | Dodecanoyl-ACP + Malonyl-acyl-carrierprotein- → CO2 + 3-oxotetradecanoyl-acp + ACP | cytosol | 2.3.1.179, 2.3.1.180, 2.3.1.41 | (S7S_RS07855 and S7S_RS08475 and S7S_RS05470) or S7S_RS12395 | -
(3R)-3-Hydroxytetradecanoyl-[acyl-carrier-protein]:NADP+ oxidoreductase | NADP + HMA ⇌ NADPH + 3-oxotetradecanoyl-acp | cytosol | 1.1.1.100, 2.3.1.85, 2.3.1.86 | S7S_RS06655 and S7S_RS03075 and S7S_RS07205 and S7S_RS13175 and S7S_RS17165 and S7S_RS08465 and S7S_RS03090 | -
[Acyl-carrier-protein] acetyltransferase | CoA + H+ + hexadecanoyl-acp ⇌ Palmitoyl-CoA + ACP | cytosol | - | S7S_RS08460 and S7S_RS18770 | -
Malonyl-CoA:[acyl-carrier-protein] S-malonyltransferase | H+ + Malonyl-CoA + ACP ⇌ CoA + Malonyl-acyl-carrierprotein- | cytosol | 2.3.1.39, 2.3.1.85, 2.3.1.86 | S7S_RS08460 and S7S_RS18770 | -
butyryl-[acyl-carrier protein]:malonyl-[acyl-carrier-protein] C-acyltransferase (decarboxylating) | Butyryl-ACP + Malonyl-acyl-carrierprotein- → CO2 + 3-Oxohexanoyl-[acp] + ACP | cytosol | 2.3.1.179, 2.3.1.180, 2.3.1.41 | (S7S_RS05470 and S7S_RS07855 and S7S_RS08475) or S7S_RS12395 | -
(3R)-3-Hydroxyhexanoyl-[acyl-carrier-protein]:NADP+ oxidoreductase | NADP + D-3-Hydroxyhexanoyl-[acp] ⇌ NADPH + 3-Oxohexanoyl-[acp] | cytosol | 1.1.1.100, 2.3.1.85, 2.3.1.86 | S7S_RS06655 and S7S_RS03075 and S7S_RS07205 and S7S_RS13175 and S7S_RS17165 and S7S_RS08465 and S7S_RS03090 | -
acetyl-CoA:[acyl-carrier-protein] S-acetyltransferase | Acetyl-CoA + ACP ⇌ CoA + Acetyl-ACP | cytosol | 2.3.1.179, 2.3.1.180, 2.3.1.38 | S7S_RS07855 and S7S_RS08475 and S7S_RS05470 | -
Acyl-[acyl-carrier-protein]:malonyl-[acyl-carrier-protein] C-acyltransferase (decarboxylating) | Malonyl-acyl-carrierprotein- + Acetyl-ACP → CO2 + Acetoacetyl-ACP + ACP | cytosol | 2.3.1.179, 2.3.1.180, 2.3.1.41 | (S7S_RS08475 and S7S_RS07855 and S7S_RS05470) or S7S_RS12395 | -
(3R)-3-Hydroxybutanoyl-[acyl-carrier protein]:NADP+ oxidoreductase | NADP + (R)-3-Hydroxybutanoyl-[acyl-carrier protein] ⇌ NADPH + Acetoacetyl-ACP | cytosol | 1.1.1.100, 2.3.1.85, 2.3.1.86 | S7S_RS06655 and S7S_RS03075 and S7S_RS07205 and S7S_RS13175 and S7S_RS17165 and S7S_RS08465 and S7S_RS03090 | -
fatty-acyl-ACP synthase (n-C14:0ACP), mitochondrial | H2O + 2 NADP + CO2 + Myristoyl-ACP + ACP → 2 NADPH + 2 H+ + Dodecanoyl-ACP + Malonyl-acyl-carrierprotein- | cytosol | - | - | -
hexanoyl-[acyl-carrier protein]:malonyl-[acyl-carrier-protein] C-acyltransferase (decarboxylating) | H+ + Hexanoyl-ACP + Malonyl-acyl-carrierprotein- → CO2 + 3-oxooctanoyl-acp + ACP | cytosol | 2.3.1.179, 2.3.1.180, 2.3.1.41 | (S7S_RS07855 and S7S_RS08475 and S7S_RS05470) or S7S_RS12395 | -
(3R)-3-Hydroxyoctanoyl-[acyl-carrier-protein]:NADP+ oxidoreductase | NADP + (R)-3-Hydroxyoctanoyl-[acyl-carrier protein] ⇌ NADPH + H+ + 3-oxooctanoyl-acp | cytosol | 1.1.1.100, 2.3.1.85, 2.3.1.86 | S7S_RS06655 and S7S_RS03075 and S7S_RS07205 and S7S_RS13175 and S7S_RS17165 and S7S_RS08465 and S7S_RS03090 | -
Decanoyl-[acyl-carrier protein]:malonyl-[acyl-carrier-protein] C-acyltransferase (decarboxylating) | Decanoyl-ACP + Malonyl-acyl-carrierprotein- → CO2 + 3-oxododecanoyl-acp + ACP | cytosol | 2.3.1.179, 2.3.1.180, 2.3.1.41 | (S7S_RS05470 and S7S_RS07855 and S7S_RS08475) or S7S_RS12395 | -
(3R)-3-Hydroxydodecanoyl-[acyl-carrier-protein]:NADP+ oxidoreductase | NADP + D-3-Hydroxydodecanoyl-[acp] ⇌ NADPH + 3-oxododecanoyl-acp | cytosol | 1.1.1.100, 2.3.1.85, 2.3.1.86 | S7S_RS06655 and S7S_RS03075 and S7S_RS07205 and S7S_RS13175 and S7S_RS17165 and S7S_RS08465 and S7S_RS03090 | -
Tetradecanoyl-[acyl-carrier protein]:malonyl-[acyl-carrier-protein] C-acyltransferase (decarboxylating) | Myristoyl-ACP + Malonyl-acyl-carrierprotein- → CO2 + 3-oxohexadecanoyl-acp + ACP | cytosol | 2.3.1.179, 2.3.1.180, 2.3.1.41 | (S7S_RS05470 and S7S_RS07855 and S7S_RS08475) or S7S_RS12395 | -
(3R)-3-Hydroxypalmitoyl-[acyl-carrier-protein]:NADP+ oxidoreductase | NADP + R-3-hydroxypalmitoyl-acyl-carrierprotein- ⇌ NADPH + 3-oxohexadecanoyl-acp | cytosol | 1.1.1.100, 2.3.1.85, 2.3.1.86 | S7S_RS06655 and S7S_RS03075 and S7S_RS13175 and S7S_RS07205 and S7S_RS17165 and S7S_RS08465 and S7S_RS03090 | -
Octanoyl-[acyl-carrier protein]:malonyl-[acyl-carrier-protein] C-acyltransferase (decarboxylating) | Octanoyl-ACP + Malonyl-acyl-carrierprotein- → CO2 + 3-oxodecanoyl-acp + ACP | cytosol | 2.3.1.179, 2.3.1.180, 2.3.1.41 | (S7S_RS07855 and S7S_RS08475 and S7S_RS05470) or S7S_RS12395 | -
(3R)-3-Hydroxydecanoyl-[acyl-carrier-protein]:NADP+ oxidoreductase | NADP + (R)-3-Hydroxydecanoyl-[acyl-carrier protein] ⇌ NADPH + H+ + 3-oxodecanoyl-acp | cytosol | 1.1.1.100, 2.3.1.85, 2.3.1.86 | S7S_RS06655 and S7S_RS03075 and S7S_RS13175 and S7S_RS07205 and S7S_RS17165 and S7S_RS08465 and S7S_RS03090 | -
Decanoyl-[acyl-carrier protein]:malonyl-CoA C-acyltransferase(decarboxylating, oxoacyl- and enoyl-reducing) | NADH + 2 H+ + (2E)-Decenoyl-[acp] → NAD + Decanoyl-ACP | cytosol | 1.3.1.9, 2.3.1.86 | S7S_RS09910 | -
Butyryl-[acyl-carrier protein]:malonyl-CoA C-acyltransferase(decarboxylating, oxoacyl- and enoyl-reducing) | NADH + 2 H+ + But-2-enoyl-[acyl-carrier protein] → NAD + Butyryl-ACP | cytosol | 1.3.1.9, 2.3.1.86 | S7S_RS09910 | -
rxn07579 | NADH + H+ + (2E)-Octadecenoyl-[acp] ⇌ NAD + Stearoyl-[acyl-carrier protein] | cytosol | 1.3.1.-, 1.3.1.9 | S7S_RS09910 | -
fatty-acid--CoA ligase (hexadecenoate), peroxisomal | ATP + CoA + hexadecenoate → PPi + AMP + Hexadecenoyl-CoA | cytosol | - | S7S_RS06590 and S7S_RS06665 and S7S_RS11420 and S7S_RS05310 and S7S_RS05340 and S7S_RS03435 and S7S_RS02755 and S7S_RS07950 and S7S_RS10390 and S7S_RS06715 | -
Octanoyl-[acyl-carrier protein]:malonyl-CoA C-acyltransferase(decarboxylating, oxoacyl- and enoyl-reducing) | NADH + H+ + (2E)-Octenoyl-[acp] → NAD + Octanoyl-ACP | cytosol | 1.3.1.9, 2.3.1.86 | S7S_RS09910 | -
Palmitate:CoA ligase (AMP-forming) | ATP + CoA + Palmitate → PPi + AMP + H+ + Palmitoyl-CoA | cytosol | 6.2.1.3 | S7S_RS06590 and S7S_RS06665 and S7S_RS11420 and S7S_RS05310 and S7S_RS05340 and S7S_RS03435 and S7S_RS02755 and S7S_RS07950 and S7S_RS10390 and S7S_RS06715 | -
Hexadecanoyl-[acyl-carrier protein]:malonyl-CoA C-acyltransferase(decarboxylating, oxoacyl- and enoyl-reducing) | NADH + H+ + (2E)-Hexadecenoyl-[acp] → NAD + hexadecanoyl-acp | cytosol | 1.3.1.9, 2.3.1.86 | S7S_RS09910 | -
Tetradecanoyl-[acyl-carrier protein]:malonyl-CoA C-acyltransferase(decarboxylating, oxoacyl- and enoyl-reducing) | NADH + 2 H+ + (2E)-Tetradecenoyl-[acp] → NAD + Myristoyl-ACP | cytosol | 1.3.1.9, 2.3.1.86 | S7S_RS09910 | -
Hexanoyl-[acyl-carrier protein]:malonyl-CoA C-acyltransferase(decarboxylating, oxoacyl- and enoyl-reducing) | NADH + H+ + (2E)-Hexenoyl-[acp] → NAD + Hexanoyl-ACP | cytosol | 1.3.1.9, 2.3.1.86 | S7S_RS09910 | -

Genes: S7S_RS05470, S7S_RS07855, S7S_RS08475, S7S_RS12395, S7S_RS14015, S7S_RS10385, S7S_RS14020, S7S_RS09910, S7S_RS08460, S7S_RS18770, S7S_RS06655, S7S_RS03075, S7S_RS13175, S7S_RS07205, S7S_RS17165, S7S_RS08465, S7S_RS03090, S7S_RS06590, S7S_RS06665, S7S_RS11420, S7S_RS05310, S7S_RS05340, S7S_RS03435, S7S_RS02755, S7S_RS07950, S7S_RS10390, S7S_RS06715